1391726.3 (emmamglass/Bacterial_Pathogens_GENRE_Database): Alanine, aspartate and glutamate metabolism
Organism: Helicobacter pylori 26695-1
15 reactions and 14 genes.
The model file names no subsystems; reactions are grouped by the subsystem or pathway that their identifiers have in BiGG, VMH, KEGG or MetaCyc, so a group may be only a fragment of its pathway.
Identifiers like heo:C694_01560 are KEGG genes, often of other species, which seem to stand in for this genome's matching genes.

1. 2-Oxosuccinamate amidohydrolase, EC 3.5.1.-, 3.5.1.3
   2-Oxosuccinamate + H2O ⇌ NH3 + Oxaloacetate  (cytosol)
   Genes: heo:C694_01560

2. 2-oxoglutarate-glutamate aminotransferase, EC 2.6.1.1
   2-Oxoglutarate + L-Aspartate ⇌ L-Glutamate + Oxaloacetate  (cytosol)
   Genes: hpy:HP0672

3. GOGAT, EC 1.4.1.13
   NADP + 2 L-Glutamate ⇌ NADPH + 2-Oxoglutarate + L-Glutamine + H+  (cytosol)
   Genes: fpe:Ferpe_2010

4. 2-Oxoglutaramate amidohydrolase, EC 3.5.1.-, 3.5.1.111, 3.5.1.3
   2-Oxoglutaramate + H2O ⇌ NH3 + 2-Oxoglutarate  (cytosol)
   Genes: heo:C694_01560

5. Glutamate Dehydrogenase 2, EC 1.4.1.3, 1.4.1.4
   H2O + NADP + L-Glutamate ⇌ NADPH + NH3 + 2-Oxoglutarate + H+  (cytosol)
   Genes: fpe:Ferpe_2010 or hpy:HP0380

6. GLUN, EC 3.5.1.2, 3.5.1.38, 6.3.5.4
   H2O + L-Glutamine → NH3 + L-Glutamate  (cytosol)
   Genes: hpy:HP1237 or hpy:HP0919 or haxi:HAALTHF_04080n

7. Glucosamine--Fructose-6-Phosphate Aminotransferase (Isomerizing), EC 2.6.1.16
   L-Glutamine + D-fructose-6-phosphate ⇌ D-Glucosamine phosphate + L-Glutamate  (cytosol)
   Genes: hpy:HP1532

8. Glutamate-Ammonia Ligase, EC 6.3.1.2
   ATP + NH3 + L-Glutamate → ADP + Phosphate + L-Glutamine + H+  (cytosol)
   Genes: hpy:HP0512

9. L-aspartate:L-glutamine amido-ligase (AMP-forming), EC 6.3.5.4
   H2O + ATP + L-Aspartate + L-Glutamine → PPi + AMP + L-Glutamate + 2 H+ + L-Asparagine  (cytosol)

10. (S)-1-Pyrroline-5-Carboxylate:Nadp+ Oxidoreductase, EC 1.5.1.12
   1-Pyrroline-5-carboxylate + 2 H2O + NADP ⇌ NADPH + L-Glutamate + H+  (cytosol)
   Genes: hpy:HP0056

11. 1-Pyrroline-5-Carboxylate Dehydrogenase, EC 1.5.1.12
   2 H2O + NAD + 1-Pyrroline-5-carboxylate ⇌ NADH + L-Glutamate + H+  (cytosol)
   Genes: hpy:HP0056

12. ASNN, EC 3.5.1.1, 3.5.1.38
   L-Asparagine + H2O → NH3 + L-Aspartate  (cytosol)
   Genes: hpy:HP0723

13. L-Aspartate ammonia-lyase, EC 3.5.1.38, 4.3.1.1
   L-Aspartate ⇌ NH3 + Fumarate  (cytosol)
   Genes: hpy:HP0649

14. L-Alanine:NAD+ oxidoreductase (deaminating), EC 1.4.1.1
   H2O + NAD + L-Alanine ⇌ NADH + NH3 + Pyruvate + H+  (cytosol)
   Genes: hpy:HP1398

15. Alanine--Glyoxylate Aminotransferase, EC 2.6.1.44
   L-Alanine + Glyoxalate ⇌ Pyruvate + Glycine  (cytosol)
   Genes: pur:AOC03_11545